Methionine and cysteine metabolism in Salmonella enterica subsp enterica serovar Agona str 62 H 72
Subsystem of AGORA2 Salmonella enterica subsp enterica serovar Agona str 62 H 72, a genome-scale metabolic model of Salmonella enterica subsp enterica serovar Agona str 62 H 72, version 2.01. It holds 29 reactions and 36 genes.

1. Methyltransferase, EC 2.1.1.-
   5 Methyltetrahydropteroyltri L glutamate + S-Adenosyl-L-homocysteine + H+ <-> S-Adenosyl-L-methionine + Tetrahydropteroyltri L glutamate  (cytosol)
   Genes: WP_000154181.1 or SA62_RS12900
   MetaNetX MNXR29256

2. S-adenosyl-L-methionine:S-adenosyl-L-methionine 3-amino-3-carboxypropyltransferase
   3 S-Adenosyl-L-methionine <-> 3 5-Methylthioadenosine + 4 H+ + Nicotianamine  (cytosol)
   Genes: SA62_RS15460 or WP_001537831.1

3. Adenosylhomocysteinase, EC 3.3.1.1
   S-Adenosyl-L-homocysteine + H2O <-> Adenosine + L-homocysteine  (cytosol)
   Genes: WP_001007164.1
   MetaNetX MNXR578

4. Cystathionine Beta-Synthase, EC 4.2.1.22
   L-homocysteine + L-serine -> L-cystathionine + H2O  (cytosol)
   Genes: 1265666.3.1888_5.peg or 1265666.3.1899_5.peg
   Rhea 10115; KEGG R01290; MetaNetX MNXR97019

5. cystathionine b-lyase, EC 4.4.1.8
   L-cystathionine + H2O -> L-homocysteine + Ammonium + Pyruvate  (cytosol)
   Genes: SA62_RS09700 or WP_000130270.1
   MetaNetX MNXR93712

6. Methionine Synthase, EC 2.1.1.13
   5-Methyltetrahydrofolate + L-homocysteine -> H+ + L-methionine + 5,6,7,8-Tetrahydrofolate  (cytosol)
   Genes: 1265666.3.107.peg
   Rhea 11175; KEGG R00946; MetaNetX MNXR101481

7. Methionine Adenosyltransferase, EC 2.5.1.6
   ATP + H2O + L-methionine -> S-Adenosyl-L-methionine + phosphate + Diphosphate  (cytosol)
   Genes: SA62_RS09360
   Rhea 21083; KEGG R00177; MetaNetX MNXR101407

8. methionine g lyase, EC 4.4.1.11
   H2O + L-methionine -> 2-Oxobutanoate + Methanethiol + Ammonium  (cytosol)
   Genes: SA62_RS14845
   MetaNetX MNXR83302

9. O-succinylhomoserine lyase (elimination), reversible, EC 4.2.99.9
   H2O + O-Succinyl-L-homoserine <-> 2-Oxobutanoate + H+ + Ammonium + Succinate  (cytosol)
   Genes: SA62_RS13315 or WP_000197213.1
   MetaNetX MNXR84197

10. O-succinylhomoserine lyase reversible, EC 4.2.99.9
   L-cysteine + O-Succinyl-L-homoserine <-> L-cystathionine + H+ + Succinate  (cytosol)
   Genes: WP_000197213.1 or SA62_RS13315
   MetaNetX MNXR15065

11. L-methionine methanethiol-lyase
   L-methionine <-> 2-Aminobut-2-enoate + Methanethiol  (cytosol)
   Genes: SA62_RS14845

12. L-methionine-S-oxide reductase, reversible, EC 1.8.4.13, 1.8.4.14
   L-Methionine Sulfoxide + Reduced thioredoxin <-> H2O + L-methionine + Oxidized thioredoxin  (cytosol)
   Genes: SA62_RS22985
   MetaNetX MNXR83306

13. cysteine synthase (Thiosulfate), EC 2.5.1.47
   O-Acetyl-L-serine + Reduced thioredoxin + thiosulfate(2-) <-> Acetate + L-cysteine + H+ + Sulfite + Oxidized thioredoxin  (cytosol)
   Genes: WP_001537831.1 or SA62_RS15460
   MetaNetX MNXR82091

14. Cysteine Desulfhydrase, EC 4.4.1.1
   L-cysteine + H2O -> Hydrogen sulfide + Ammonium + Pyruvate  (cytosol)
   Genes: WP_000130270.1 or SA62_RS09700
   MetaNetX MNXR82085

15. cysteine synthase, EC 2.5.1.47
   O-Acetyl-L-serine + Hydrogen sulfide -> Acetate + L-cysteine + H+  (cytosol)
   Genes: 1265666.3.1888_5.peg or 1265666.3.1899_5.peg
   MetaNetX MNXR30965

16. Cysteine Transaminase, EC 2.6.1.1, 2.6.1.3
   2-Oxoglutarate + L-cysteine <-> L-glutamate + 3-mercaptopyruvate  (cytosol)
   Genes: WP_000612080.1
   KEGG R00896; MetaNetX MNXR96990

17. 2-keto-4-methylthiobutyrate transamination, EC 2.6.1.5, 2.6.1.57
   2-keto-4-methylthiobutyrate + L-glutamate -> 2-Oxoglutarate + L-methionine  (cytosol)
   Genes: SA62_RS24630
   KEGG R07396; MetaNetX MNXR95923

18. 3-Mercaptopyruvate:Cyanide Sulfurtransferase, EC 2.8.1.2
   3-mercaptopyruvate + Sulfite -> Pyruvate + thiosulfate(2-)  (cytosol)
   Genes: WP_000090724.1 or SA62_RS24320
   Rhea 21743; KEGG R03105

19. 3-sulfolactate bisulfite-lyase
   3-Sulfolactate <-> H+ + Pyruvate + Sulfite  (cytosol)
   Genes: WP_001237787.1 or SA62_RS10200

20. 3-Mercaptolactate:NAD+ Oxidoreductase, EC 1.1.1.27
   3-Mercaptolactate + NAD+ <-> H+ + 3-mercaptopyruvate + NADH  (cytosol)
   Genes: SA62_RS15840
   MetaNetX MNXR69411

21. 3-Mercaptopyruvate Sulfurtransferase, EC 2.8.1.2
   hydrogen cyanide + 3-mercaptopyruvate -> H+ + Pyruvate + thiocyanate  (cytosol)
   Genes: SA62_RS24320 or WP_000090724.1
   KEGG R03106; MetaNetX MNXR101422

22. O-Acetyl-L-homoserine succinate-lyase (adding cysteine), EC 2.5.1.48
   O-Acetyl-L-homoserine + L-cysteine -> Acetate + L-cystathionine + H+  (cytosol)
   Genes: 1265666.3.1420.peg
   MetaNetX MNXR79604

23. 5 methyltetrahydropteroyltriglutamate homocysteine S methyltransferase, EC 2.1.1.14
   5 Methyltetrahydropteroyltri L glutamate + L-homocysteine -> L-methionine + Tetrahydropteroyltri L glutamate  (cytosol)
   Genes: 1265666.3.1332_18.peg
   MetaNetX MNXR7613

24. S-adenosylhomocysteine nucleosidase reversible, EC 3.2.2.9
   S-Adenosyl-L-homocysteine + H2O <-> Adenine + S-Ribosyl-L-homocysteine  (cytosol)
   Genes: SA62_RS27030 and SA62_RS27030
   MetaNetX MNXR579

25. S-ribosylhomocysteine cleavage enzyme, EC 4.4.1.21
   S-Ribosyl-L-homocysteine -> 4,5-dihydroxy-2,3-pentanedione + L-homocysteine  (cytosol)
   Genes: SA62_RS06990 or WP_001130194.1
   MetaNetX MNXR4623

26. homoserine O-succinyltransferase, EC 2.3.1.46
   L-homoserine + Succinyl-CoA -> CoA + O-Succinyl-L-homoserine  (cytosol)
   Genes: 1265666.3.114.peg
   MetaNetX MNXR3051

27. RE3009C
   Phosphoadenosine phosphosulfate + Reduced thioredoxin -> 2 H+ + adenosine 3,5-bismonophosphate(4-) + Sulfite + Oxidized thioredoxin  (cytosol)
   Genes: SA62_RS08640 and unknown gene
   MetaNetX MNXR83571

28. Serine acetyltransferase (EC 2.3.1.30)
   Acetyl-CoA + L-serine -> O-Acetyl-L-serine + CoA  (cytosol)
   Genes: 1265666.3.1974_1.peg or 1265666.3.94_1.peg
   MetaNetX MNXR4808

29. L-Serine Ammonia-Lyase Ec:4.3.1.17
   L-serine -> Ammonium + Pyruvate  (cytosol)
   Genes: WP_000622082.1 or ((SA62_RS27635 or SA62_RS14290 or SA62_RS07850 or SA62_RS08790) and (SA62_RS08790 or SA62_RS07850 or SA62_RS14290 or SA62_RS27635))
   MetaNetX MNXR84190